Pathway: Glyoxylate and dicarboxylate metabolism - Burkholderia mallei NCTC 10229
KEGG pathway bml00630
Organism: Burkholderia mallei NCTC 10229 (Prokaryotes > Bacteria > Betaproteobacteria > Burkholderia)
Genes are placed on KEGG's reference pathway by orthology. The organism may not use every step.
Class: Metabolism > Carbohydrate metabolism

Glyoxylate cycle (module M00012, complete in this genome)
(1) Acetyl-CoA + Oxaloacetate <=> Citrate. Citrate + CoA <=> Acetyl-CoA + H2O + Oxaloacetate (R00351, EC 2.3.3.1). Catalysed by citrate synthase: gltA (BMA10229_1833).
(2) Citrate <=> cis-Aconitate. Citrate <=> cis-Aconitate + H2O (R01325, EC 4.2.1.3). Catalysed by aconitate hydratase: acnA (BMA10229_1822).
(3) cis-Aconitate <=> Isocitrate. Isocitrate <=> cis-Aconitate + H2O (R01900, EC 4.2.1.3). Catalysed by aconitate hydratase: acnA.
(4) Isocitrate => Glyoxylate. Isocitrate <=> Succinate + Glyoxylate (R00479, EC 4.1.3.1). Catalysed by isocitrate/methylisocitrate lyase: aceA (BMA10229_A3224).
(5) Acetyl-CoA + Glyoxylate <=> (S)-Malate. (S)-Malate + CoA <=> Acetyl-CoA + H2O + Glyoxylate (R00472, EC 2.3.3.9). Catalysed by malate synthase: aceB (BMA10229_A3220).
(6) (S)-Malate <=> Oxaloacetate. (S)-Malate + NAD+ <=> Oxaloacetate + NADH + H+ (R00342, EC 1.1.1.37). Catalysed by malate dehydrogenase: mdh (BMA10229_1826).

Further reactions
  Acetyl-CoA => Acetoacetyl-CoA. 2 Acetyl-CoA <=> CoA + Acetoacetyl-CoA (R00238, EC 2.3.1.9). Catalysed by acetyl-CoA C-acetyltransferase: BMA10229_A0091, phbA (BMA10229_A0086), BMA10229_A3378, BMA10229_A2010, BMA10229_A1823.
  Acetoacetyl-CoA => (R)-3-Hydroxybutanoyl-CoA. (R)-3-Hydroxybutanoyl-CoA + NADP+ <=> Acetoacetyl-CoA + NADPH + H+ (R01977, EC 1.1.1.36). Catalysed by acetoacetyl-CoA reductase: phbB-1 (BMA10229_A0087).
  2-Phosphoglycolate => Glycolate. 2-Phosphoglycolate + H2O <=> Glycolate + Orthophosphate (R01334, EC 3.1.3.18). Catalysed by phosphoglycolate phosphatase: gph-2 (BMA10229_0939).
  Glycolate + Oxygen <=> Glyoxylate + Hydrogen peroxide (R00475, EC 1.1.3.15). Catalysed by glycolate dehydrogenase FAD-linked subunit: glcD (BMA10229_A1192); glycolate dehydrogenase FAD-binding subunit: glcE (BMA10229_A1191); glycolate dehydrogenase iron-sulfur subunit: glcF (BMA10229_A1190).
  Glycine => L-Serine. 5,10-Methylenetetrahydrofolate + Glycine + H2O <=> Tetrahydrofolate + L-Serine (R00945, EC 2.1.2.1). Catalysed by glycine hydroxymethyltransferase: glyA_2 (BMA10229_1006), glyA_1 (BMA10229_A2668).
  Hydroxypyruvate => D-Glycerate. D-Glycerate + NAD+ <=> Hydroxypyruvate + NADH + H+ (R01388, EC 1.1.1.81). Catalysed by glyoxylate/hydroxypyruvate/2-ketogluconate reductase: gyaR (BMA10229_A2784).
  Hydroxypyruvate => D-Glycerate. D-Glycerate + NADP+ <=> Hydroxypyruvate + NADPH + H+ (R01392, EC 1.1.1.79, 1.1.1.81). Catalysed by glyoxylate/hydroxypyruvate/2-ketogluconate reductase: gyaR.
  Glycine => Ammonia. Glycine + Tetrahydrofolate + NAD+ <=> 5,10-Methylenetetrahydrofolate + Ammonia + CO2 + NADH + H+ (R01221, EC 1.4.1.27). Catalysed by glycine cleavage system P protein (glycine dehydrogenase): gcvP (BMA10229_A1544); dihydrolipoyl dehydrogenase: lpdA_1 (BMA10229_A0164), lpdA_2 (BMA10229_A3092), lpdA_3 (BMA10229_1318); glycine cleavage system T protein (aminomethyltransferase): gcvT (BMA10229_A1542); glycine cleavage system H protein: gcvH (BMA10229_A1543).
  Oxalate => Formate. Oxalate <=> Formate + CO2 (R00522, EC 4.1.1.2). Catalysed by oxalate decarboxylase: oxdD (BMA10229_0503).
  Formate <=> CO2. Formate + NAD+ <=> H+ + CO2 + NADH (R00519, EC 1.17.1.9). Catalysed by formate dehydrogenase major subunit: BMA10229_A0967; formate dehydrogenase iron-sulfur subunit: fdsB (BMA10229_A0966), fdoH (BMA10229_1899); formate dehydrogenase subunit gamma: fdsG (BMA10229_A0965), fdoI (BMA10229_1900).
  Glycolate <=> Glyoxylate. Glycolate + NADP+ <=> Glyoxylate + NADPH + H+ (R00465, EC 1.1.1.79). Catalysed by glyoxylate/hydroxypyruvate/2-ketogluconate reductase: gyaR.
  Glycolate => Glyoxylate. Glycolate + Acceptor <=> Glyoxylate + Reduced acceptor (R00476, EC 1.1.99.14). Catalysed by glycolate dehydrogenase FAD-linked subunit: glcD; glycolate dehydrogenase FAD-binding subunit: glcE; glycolate dehydrogenase iron-sulfur subunit: glcF.
  L-Glutamate => L-Glutamine. ATP + L-Glutamate + Ammonia <=> ADP + Orthophosphate + L-Glutamine (R00253, EC 6.3.1.2). Catalysed by glutamine synthetase: BMA10229_A2930, glnA (BMA10229_A3067).
  D-Glycerate => 2-Phospho-D-glycerate. D-Glycerate + ATP <=> 2-Phospho-D-glycerate + ADP (R08572, EC 2.7.1.165). Catalysed by glycerate 2-kinase: glxK (BMA10229_A3344).
  Acetate => Acetyl-CoA. ATP + Acetate + CoA <=> AMP + Diphosphate + Acetyl-CoA (R00235, EC 6.2.1.1). Catalysed by acetyl-CoA synthetase: acsA-2 (BMA10229_A0554), acsA-1 (BMA10229_1080).
  4-Hydroxy-2-oxoglutarate <=> Pyruvate + Glyoxylate (R00470, EC 4.1.3.42). Catalysed by 2-dehydro-3-deoxyphosphogluconate aldolase / (4S)-4-hydroxy-2-oxoglutarate aldolase: eda (BMA10229_A1220).
  N-Formylderivatives => Formate. N-Formyl-L-glutamate + H2O <=> Formate + L-Glutamate (R00525, EC 3.5.1.68). Catalysed by N-formylglutamate deformylase: hutG (BMA10229_A2925).
  N-Formylderivatives => Formate. 10-Formyltetrahydrofolate + H2O <=> Formate + Tetrahydrofolate (R00944, EC 3.5.1.10). Catalysed by formyltetrahydrofolate deformylase: purU-2 (BMA10229_0995), purU-1 (BMA10229_A1524).
  N-Formylderivatives => Formate. L-Formylkynurenine + H2O <=> Formate + L-Kynurenine (R01959, EC 3.5.1.9). Catalysed by arylformamidase: BMA10229_A0504; arylformamidase: kynB (BMA10229_A2487).
  meso-Tartaric acid <=> 2-Hydroxy-3-oxosuccinate. meso-Tartaric acid + NAD+ <=> 2-Hydroxy-3-oxosuccinate + NADH + H+ (R02545, EC 1.1.1.93). Catalysed by tartrate dehydrogenase/decarboxylase / D-malate dehydrogenase: ttuC (BMA10229_1439).
  (R,R)-Tartaric acid <=> 2-Hydroxy-3-oxosuccinate. (R,R)-Tartaric acid + NAD+ <=> 2-Hydroxy-3-oxosuccinate + NADH + H+ (R06180, EC 1.1.1.93). Catalysed by tartrate dehydrogenase/decarboxylase / D-malate dehydrogenase: ttuC.

Modules complete in this genome
  Glyoxylate cycle (M00012)
  Glycine cleavage system (M00621)
